Organism: Bos taurus
Category: Metabolic
Propagated by homology from PW042975

## Reactions among these elements
1. Dihydroxyacetone phosphate + NADH => Glycerol 3-phosphate + NAD; catalysed by Glycerol-3-phosphate dehydrogenase [NAD(+)], cytoplasmic (GPD1)
2. Isodocosanoyl-CoA + Glycerol 3-phosphate => Coenzyme A + LysoPA(i-22:0/0:0); catalysed by Glycerol-3-phosphate acyltransferase (GNPAT)
3. LysoPA(i-22:0/0:0) + Anteisoheneicosanoyl-CoA => Coenzyme A + PA(i-22:0/a-21:0); catalysed by 1-Acyl-sn-glycerol-3-phosphate acyltransferase
4. PA(i-22:0/a-21:0) + Water => DG(i-22:0/a-21:0/0:0) + Phosphate; catalysed by Phosphatidate phosphatase
5. DG(i-22:0/a-21:0/0:0) + Isotetracosanoyl-CoA => TG(i-22:0/a-21:0/i-24:0) + Coenzyme A; catalysed by Diacylglycerol O-acyltransferase

## Proteins
Glycerol-3-phosphate dehydrogenase [NAD(+)], cytoplasmic (GPD1, Q5EA88)

## Metabolites
Anteisoheneicosanoyl-CoA; Coenzyme A; DG(i-22:0/a-21:0/0:0); Dihydroxyacetone phosphate; Glycerol 3-phosphate; Hydrogen Ion; Isodocosanoyl-CoA; Isotetracosanoyl-CoA; LysoPA(i-22:0/0:0); NAD; NADH; PA(i-22:0/a-21:0); Phosphate; TG(i-22:0/a-21:0/i-24:0); Water

## Summary
A triglyceride (TG, triacylglycerol, TAG, or triacylglyceride) is an ester derived from glycerol and three fatty acids. Triglycerides are the main constituents of body fat in humans and other animals, as well as vegetable fat. They are also present in the blood to enable the bidirectional transference of adipose fat and blood glucose from the liver, and are a major component of human skin oils. (Wikipedia) De novo biosynthesis of triglycerides is also known as the phosphatidic acid pathway, and it is mainly associated with the liver and adipose tissue. All membrane-localized enzymes are coloured dark green in the image. First, dihydroxyacetone phosphate (or glycerone phosphate) from glycolysis is used by the cytosolic enzyme glycerol-3-phosphate dehydrogenase [NAD(+)] to synthesize sn-glycerol 3-phosphate. Second, the mitochondrial outer membrane enzyme glycerol-3-phosphate acyltransferase esterifies an acyl-group to the sn-1 position of sn-glycerol 3-phosphate to form 1-acyl-sn-glycerol 3-phosphate (lysophosphatidic acid or LPA). The next three steps are localized to the endoplasmic reticulum membrane. The enzyme 1-acyl-sn-glycerol-3-phosphate acyltransferase converts LPA into phosphatidic acid (1,2-diacyl-sn-glycerol 3-phosphate) by esterifying an acyl-group to the sn-2 position of the glycerol backbone. Next, magnesium-dependent phosphatidate phosphatase catalyzes the conversion of phosphatidic acid into diacylglycerol. Last, the enzyme diacylglycerol O-acyltransferase synthesizes triacylglycerol from diacylglycerol and a fatty acyl-CoA.

Pathway: De Novo Triacylglycerol Biosynthesis TG(i-22:0/a-21:0/i-24:0) (PW167065)